Fatty acid biosynthesis in Leptospira alexanderi
Subsystem of 100053.8 (emmamglass/ProbioticsAndWomensHealth), a genome-scale metabolic model of Leptospira alexanderi. It holds 34 reactions and 23 genes.
The model file names no subsystems; reactions are grouped by the subsystem or pathway that their identifiers have in BiGG, VMH, KEGG or MetaCyc, so a group may be only a fragment of its pathway.
The model names genes by KEGG entries, such as bprl:CL2_06930. These are probably homologs, not this organism's own genes.

- R-3-hydroxypalmitoyl-acyl-carrierprotein- + NADP + 2 H+ <-> 3-oxohexadecanoyl-acp + NADPH in the cytosol. (3R)-3-Hydroxypalmitoyl-[acyl-carrier-protein]:NADP+ oxidoreductase (EC 1.1.1.100, 2.3.1.85, 2.3.1.86), encoded by bprl:CL2_06930 or bmyc:DJ92_4513 or lmay:DPV73_10710 or shv:AAT16_01780 or lbj:LBJ_0451 or spoa:EQM13_17665 or gsb:GSUB_07665 or byi:BYI23_C012080 or mgos:DIU38_000425 or lst:LSS_07604 or lmay:DPV73_14510 or dwd:DSCW_59070 or lwl:FHG68_20070 or ock:EXM22_00360 or lwl:FHG68_00080.
- Myristoyl-ACP + Malonyl-acyl-carrierprotein- <-> CO2 + 3-oxohexadecanoyl-acp + ACP in the cytosol. 3-oxoacyl-[acyl-carrier-protein] synthase (EC 2.3.1.179, 2.3.1.180, 2.3.1.41), encoded by fjo:Fjoh_4313 or lwl:FHG68_13940.
- Butyryl-ACP + Malonyl-acyl-carrierprotein- <-> ACP + CO2 + 3-Oxohexanoyl-[acp] in the cytosol. 3-oxo-hexanoyl-[acyl-carrier protein] synthase (EC 2.3.1.179, 2.3.1.180, 2.3.1.41), encoded by fjo:Fjoh_4313 or lwl:FHG68_13940.
- D-3-Hydroxyhexanoyl-[acp] + NADP <-> 3-Oxohexanoyl-[acp] + NADPH in the cytosol. 3-Hydroxyhexanoyl-[Acyl-Carrier Protein] Reductase (EC 1.1.1.100, 2.3.1.85, 2.3.1.86), encoded by bprl:CL2_06930 or bmyc:DJ92_4513 or lmay:DPV73_10710 or shv:AAT16_01780 or lbj:LBJ_0451 or spoa:EQM13_17665 or gsb:GSUB_07665 or byi:BYI23_C012080 or mgos:DIU38_000425 or lst:LSS_07604 or lmay:DPV73_14510 or dwd:DSCW_59070 or lwl:FHG68_20070 or ock:EXM22_00360 or lwl:FHG68_00080.
- Octanoyl-ACP + Malonyl-acyl-carrierprotein- <-> CO2 + 3-oxodecanoyl-acp + ACP in the cytosol. 3-oxo-decanoyl-[acyl-carrier protein] synthase (EC 2.3.1.179, 2.3.1.180, 2.3.1.41), encoded by fjo:Fjoh_4313 or lwl:FHG68_13940.
- (R)-3-Hydroxydecanoyl-[acyl-carrier protein] + NADP <-> 3-oxodecanoyl-acp + NADPH + H+ in the cytosol. (3R)-3-Hydroxydecanoyl-[acyl-carrier-protein]:NADP+ oxidoreductase (EC 1.1.1.100, 2.3.1.85, 2.3.1.86), encoded by bprl:CL2_06930 or bmyc:DJ92_4513 or lmay:DPV73_10710 or shv:AAT16_01780 or lbj:LBJ_0451 or spoa:EQM13_17665 or gsb:GSUB_07665 or byi:BYI23_C012080 or mgos:DIU38_000425 or lst:LSS_07604 or lmay:DPV73_14510 or dwd:DSCW_59070 or lwl:FHG68_20070 or ock:EXM22_00360 or lwl:FHG68_00080.
- Dodecanoyl-ACP + Malonyl-acyl-carrierprotein- <-> CO2 + 3-oxotetradecanoyl-acp + ACP in the cytosol. Beta-Ketoacyl-Acp Synthetase (EC 2.3.1.179, 2.3.1.180, 2.3.1.41), encoded by fjo:Fjoh_4313 or lwl:FHG68_13940.
- HMA + NADP <-> 3-oxotetradecanoyl-acp + NADPH in the cytosol. 3-Oxo-Meristoyl-[Acyl-Carrier Protein] Reductase (EC 1.1.1.100, 2.3.1.85, 2.3.1.86), encoded by bprl:CL2_06930 or bmyc:DJ92_4513 or lmay:DPV73_10710 or shv:AAT16_01780 or lbj:LBJ_0451 or spoa:EQM13_17665 or gsb:GSUB_07665 or byi:BYI23_C012080 or mgos:DIU38_000425 or lst:LSS_07604 or lmay:DPV73_14510 or dwd:DSCW_59070 or lwl:FHG68_20070 or ock:EXM22_00360 or lwl:FHG68_00080.
- Hexanoyl-ACP + H+ + Malonyl-acyl-carrierprotein- <-> CO2 + 3-oxooctanoyl-acp + ACP in the cytosol. 3-oxo-octanoyl-[acyl-carrier protein] synthase (EC 2.3.1.179, 2.3.1.180, 2.3.1.41), encoded by fjo:Fjoh_4313 or lwl:FHG68_13940.
- (R)-3-Hydroxyoctanoyl-[acyl-carrier protein] + NADP <-> 3-oxooctanoyl-acp + NADPH + H+ in the cytosol. (3R)-3-Hydroxyoctanoyl-[acyl-carrier-protein]:NADP+ oxidoreductase (EC 1.1.1.100, 2.3.1.85, 2.3.1.86), encoded by bprl:CL2_06930 or bmyc:DJ92_4513 or lmay:DPV73_10710 or shv:AAT16_01780 or lbj:LBJ_0451 or spoa:EQM13_17665 or gsb:GSUB_07665 or byi:BYI23_C012080 or mgos:DIU38_000425 or lst:LSS_07604 or lmay:DPV73_14510 or dwd:DSCW_59070 or lwl:FHG68_20070 or ock:EXM22_00360 or lwl:FHG68_00080.
- Acetyl-ACP + Malonyl-acyl-carrierprotein- <-> CO2 + Acetoacetyl-ACP + ACP in the cytosol. Acetoacetyl-[Acyl-Carrier Protein] Synthase (EC 2.3.1.179, 2.3.1.180, 2.3.1.41), encoded by fjo:Fjoh_4313 or lwl:FHG68_13940.
- (R)-3-Hydroxybutanoyl-[acyl-carrier protein] + NADP <-> Acetoacetyl-ACP + NADPH in the cytosol. (3R)-3-Hydroxybutanoyl-[acyl-carrier protein]:NADP+ oxidoreductase (EC 1.1.1.100, 2.3.1.85, 2.3.1.86), encoded by bprl:CL2_06930 or bmyc:DJ92_4513 or lmay:DPV73_10710 or shv:AAT16_01780 or lbj:LBJ_0451 or spoa:EQM13_17665 or gsb:GSUB_07665 or byi:BYI23_C012080 or mgos:DIU38_000425 or lst:LSS_07604 or lmay:DPV73_14510 or dwd:DSCW_59070 or lwl:FHG68_20070 or ock:EXM22_00360 or lwl:FHG68_00080.
- Decanoyl-ACP + Malonyl-acyl-carrierprotein- <-> CO2 + 3-oxododecanoyl-acp + ACP in the cytosol. 3-oxo-dodecanoyl-[acyl-carrier protein] synthase (EC 2.3.1.179, 2.3.1.180, 2.3.1.41), encoded by fjo:Fjoh_4313 or lwl:FHG68_13940.
- D-3-Hydroxydodecanoyl-[acp] + NADP <-> 3-oxododecanoyl-acp + NADPH in the cytosol. 3-Oxo-Dodecanoyl-[Acyl-Carrier Protein] Reductase (EC 1.1.1.100, 2.3.1.85, 2.3.1.86), encoded by bprl:CL2_06930 or bmyc:DJ92_4513 or lmay:DPV73_10710 or shv:AAT16_01780 or lbj:LBJ_0451 or spoa:EQM13_17665 or gsb:GSUB_07665 or byi:BYI23_C012080 or mgos:DIU38_000425 or lst:LSS_07604 or lmay:DPV73_14510 or dwd:DSCW_59070 or lwl:FHG68_20070 or ock:EXM22_00360 or lwl:FHG68_00080 or lkm:EFP84_19320.
- hexadecanoyl-acp + H+ + Malonyl-acyl-carrierprotein- <-> 3-Oxostearoyl-[acp] + CO2 + ACP in the cytosol. 3-Oxoacyl-[Acyl-Carrier-Protein] Synthase Homolog (EC 2.3.1.-, 2.3.1.179, 2.3.1.41), encoded by fjo:Fjoh_4313 or lwl:FHG68_13940.
- H+ + Malonyl-CoA + ACP <-> CoA + Malonyl-acyl-carrierprotein- in the cytosol. FabD (EC 2.3.1.39, 2.3.1.85, 2.3.1.86), encoded by lkm:EFP84_19320.
- Acetyl-CoA + ACP <-> CoA + Acetyl-ACP in the cytosol. 3-oxoacyl-[acyl-carrier-protein] synthase III, beta-ketoacyl-ACP synthase III / 3-ketoacyl-acyl carrier protein synthase III (KAS III) (EC 2.3.1.179, 2.3.1.180, 2.3.1.38), encoded by lkm:EFP84_19320.
- H2O + hexadecanoyl-acp <-> Palmitate + ACP in the cytosol. Oleoyl-[acyl-carrier-protein] hydrolase (EC 2.3.1.85, 3.1.2.14), no gene assigned.
- Palmitate + ATP + CoA -> AMP + PPi + H+ + Palmitoyl-CoA in the cytosol. Acyl-Coenzyme A Ligase (EC 6.2.1.3), encoded by lwl:FHG68_10415 or lmay:DPV73_05015 or lwl:FHG68_09620 or ipo:Ilyop_2170.
- ATP + Acetyl-CoA + H2CO3 -> ADP + Phosphate + H+ + Malonyl-CoA in the cytosol. ACCOACr (EC 6.4.1.2), encoded by asip:AQUSIP_19940.
- (R)-3-Hydroxyoctanoyl-[acyl-carrier protein] <-> H2O + (2E)-Octenoyl-[acp] in the cytosol. Fatty-Acid Synthase (EC 2.3.1.85, 2.3.1.86, 4.2.1.58), encoded by lkm:EFP84_19320.
- (2E)-Octenoyl-[acp] + NADPH + H+ <-> NADP + Octanoyl-ACP in the cytosol. Enoyl-[Acyl-Carrier-Protein] Reductase (Nadph) (N-C8:0) (EC 1.3.1.10, 1.3.1.39, 2.3.1.85), encoded by lkm:EFP84_19320.
- D-3-Hydroxyhexanoyl-[acp] <-> (2E)-Hexenoyl-[acp] + H2O in the cytosol. Fatty-Acid Synthase (EC 2.3.1.85, 2.3.1.86, 4.2.1.58), encoded by lkm:EFP84_19320.
- NADPH + H+ + (2E)-Hexenoyl-[acp] <-> NADP + Hexanoyl-ACP in the cytosol. Enoyl-[Acyl-Carrier-Protein] Reductase (Nadph) (N-C6:0) (EC 1.3.1.10, 1.3.1.39, 2.3.1.85), encoded by lkm:EFP84_19320.
- (R)-3-Hydroxydecanoyl-[acyl-carrier protein] <-> (2E)-Decenoyl-[acp] + H2O + H+ in the cytosol. Fatty-Acid Synthase (EC 2.3.1.85, 2.3.1.86, 4.2.1.58), encoded by lkm:EFP84_19320.
- NADPH + 2 H+ + (2E)-Decenoyl-[acp] <-> NADP + Decanoyl-ACP in the cytosol. Enoyl-[Acyl-Carrier-Protein] Reductase (Nadph) (N-C10:0) (EC 1.3.1.10, 2.3.1.85), encoded by lkm:EFP84_19320.
- (R)-3-Hydroxybutanoyl-[acyl-carrier protein] <-> H2O + But-2-enoyl-[acyl-carrier protein] in the cytosol. Crotonoyl-[Acyl-Carrier-Protein] Hydratase (EC 4.2.1.58), encoded by lkm:EFP84_19320.
- But-2-enoyl-[acyl-carrier protein] + NADPH + 2 H+ <-> NADP + Butyryl-ACP in the cytosol. Enoyl-[Acyl-Carrier-Protein] Reductase (Nadph) (N-C4:0) (EC 1.3.1.10), encoded by lkm:EFP84_19320.
- D-3-Hydroxydodecanoyl-[acp] <-> (2E)-Dodecenoyl-[acp] + H2O in the cytosol. Fatty-Acid Synthase (EC 2.3.1.85, 2.3.1.86, 4.2.1.58), encoded by lkm:EFP84_19320.
- NADPH + 2 H+ + (2E)-Dodecenoyl-[acp] <-> NADP + Dodecanoyl-ACP in the cytosol. Enoyl-[Acyl-Carrier-Protein] Reductase (Nadph) (N-C12:0) (EC 1.3.1.10, 1.3.1.39, 2.3.1.85), encoded by lkm:EFP84_19320.
- HMA <-> (2E)-Tetradecenoyl-[acp] + H2O in the cytosol. Fatty-Acid Synthase (EC 2.3.1.85, 2.3.1.86, 4.2.1.59), encoded by lkm:EFP84_19320.
- NADP + Myristoyl-ACP <-> NADPH + 2 H+ + (2E)-Tetradecenoyl-[acp] in the cytosol. C-acyltransferase(decarboxylating, oxoacyl- and enoyl-reducing and (EC 1.3.1.10, 2.3.1.85), encoded by lkm:EFP84_19320.
- 2 H+ + R-3-hydroxypalmitoyl-acyl-carrierprotein- <-> H2O + (2E)-Hexadecenoyl-[acp] in the cytosol. Fatty-Acid Synthase (EC 2.3.1.85, 2.3.1.86, 4.2.1.61), encoded by lkm:EFP84_19320.
- (2E)-Hexadecenoyl-[acp] + NADPH + H+ <-> NADP + hexadecanoyl-acp in the cytosol. Hexadecanoyl-[Acyl-Carrier Protein:Malonyl-Coa (EC 1.3.1.10, 2.3.1.85), encoded by lkm:EFP84_19320.